universe_bacteria (cdanielmachado/carveme): Fatty Acid Metabolism
Organism: an organism or community that the file does not name
169 reactions.
The model file names no subsystems; reactions are grouped by the subsystem or pathway that their identifiers have in BiGG, VMH, KEGG or MetaCyc, so a group may be only a fragment of its pathway.

reaction | equation | compartment | EC | gene rule | PMID
3HPTNCOAR: 3R 3 Hydroxypentanoyl CoA reductase | 3-Hydroxypentoyl-CoA + Nicotinamide adenine dinucleotide phosphate → 3 Oxopentanoyl CoA + H+ + Nicotinamide adenine dinucleotide phosphate - reduced | cytosol | - | - | -
KAT33: 3 Oxopentanoyl CoA thiolase | 3 Oxopentanoyl CoA + Coenzyme A → Acetyl-CoA + Propanoyl-CoA | cytosol | - | - | -
FAS80_L: Fatty acid synthase  n C80   lumped reaction | Acetyl-CoA + 8 H+ + 3 Malonyl CoA + 6 Nicotinamide adenine dinucleotide phosphate - reduced → 3 CO2 + 4 Coenzyme A + 2 H2O + 6 Nicotinamide adenine dinucleotide phosphate + Octanoate (n-C8:0) | cytosol | 2.3.1.85 | - | -
FAS100: Fatty acid synthase  n C100 | 3 H+ + Malonyl CoA + 2 Nicotinamide adenine dinucleotide phosphate - reduced + Octanoate (n-C8:0) → CO2 + Coenzyme A + Decanoate (n-C10:0) + H2O + 2 Nicotinamide adenine dinucleotide phosphate | cytosol | 2.3.1.85 | - | -
FAS120: Fatty acid synthase  n C120 | Decanoate (n-C10:0) + 3 H+ + Malonyl CoA + 2 Nicotinamide adenine dinucleotide phosphate - reduced → CO2 + Coenzyme A + Dodecanoate (n-C12:0) + H2O + 2 Nicotinamide adenine dinucleotide phosphate | cytosol | 2.3.1.85 | - | -
FAS140: Fatty acid synthase  n C140 | Dodecanoate (n-C12:0) + 3 H+ + Malonyl CoA + 2 Nicotinamide adenine dinucleotide phosphate - reduced → CO2 + Coenzyme A + H2O + 2 Nicotinamide adenine dinucleotide phosphate + Tetradecanoate (n-C14:0) | cytosol | 2.3.1.85 | - | -
FAO1: Fatty acid oxidation (tetradecanoate) | ATP + 7 Coenzyme A + 6 Flavin adenine dinucleotide oxidized + 6 H2O + 6 Nicotinamide adenine dinucleotide + Tetradecanoate (n-C14:0) → 7 Acetyl-CoA + AMP + 6 Flavin adenine dinucleotide reduced + 6 H+ + 6 Nicotinamide adenine dinucleotide - reduced + Diphosphate | cytosol | - | - | -
FAS160: Fatty acid synthase  n C160 | 3 H+ + Malonyl CoA + 2 Nicotinamide adenine dinucleotide phosphate - reduced + Tetradecanoate (n-C14:0) → CO2 + Coenzyme A + H2O + Hexadecanoate (n-C16:0) + 2 Nicotinamide adenine dinucleotide phosphate | cytosol | 2.3.1.85 | - | -
FAO2: Fatty acid oxidation (n-C16:0) | ATP + 8 Coenzyme A + 7 Flavin adenine dinucleotide oxidized + 7 H2O + Hexadecanoate (n-C16:0) + 7 Nicotinamide adenine dinucleotide → 8 Acetyl-CoA + AMP + 7 Flavin adenine dinucleotide reduced + 7 H+ + 7 Nicotinamide adenine dinucleotide - reduced + Diphosphate | cytosol | - | - | -
FAS180: Fatty acid synthase  n C180 | 3 H+ + Hexadecanoate (n-C16:0) + Malonyl CoA + 2 Nicotinamide adenine dinucleotide phosphate - reduced → CO2 + Coenzyme A + H2O + 2 Nicotinamide adenine dinucleotide phosphate + Octadecanoate (n-C18:0) | cytosol | 2.3.1.85 | - | -
FAO3: Fatty acid oxidation (octadecanoate) | ATP + 9 Coenzyme A + 8 Flavin adenine dinucleotide oxidized + 8 H2O + 8 Nicotinamide adenine dinucleotide + Octadecanoate (n-C18:0) → 9 Acetyl-CoA + AMP + 8 Flavin adenine dinucleotide reduced + 8 H+ + 8 Nicotinamide adenine dinucleotide - reduced + Diphosphate | cytosol | - | - | -
FAS181: Fatty acid synthase  n C181 | 4 H+ + Hexadecanoate (n-C16:0) + Malonyl CoA + 3 Nicotinamide adenine dinucleotide phosphate - reduced + O2 → CO2 + Coenzyme A + 3 H2O + 3 Nicotinamide adenine dinucleotide phosphate + Octadecenoate (n-C18:1) | cytosol | - | - | -
FAO10 | ATP + 9 Coenzyme A + 7 Flavin adenine dinucleotide oxidized + 8 H2O + 8 Nicotinamide adenine dinucleotide + Octadecenoate (n-C18:1) → 9 Acetyl-CoA + AMP + 7 Flavin adenine dinucleotide reduced + 8 H+ + 8 Nicotinamide adenine dinucleotide - reduced + Diphosphate | cytosol | - | - | -
FAS161: Fatty acid synthase  n C161 | 4 H+ + Malonyl CoA + 3 Nicotinamide adenine dinucleotide phosphate - reduced + O2 + Tetradecanoate (n-C14:0) → CO2 + Coenzyme A + 3 H2O + Hexadecenoate (n-C16:1) + 3 Nicotinamide adenine dinucleotide phosphate | cytosol | - | - | -
FAO11 | ATP + 8 Coenzyme A + 6 Flavin adenine dinucleotide oxidized + 7 H2O + Hexadecenoate (n-C16:1) + 7 Nicotinamide adenine dinucleotide → 8 Acetyl-CoA + AMP + 6 Flavin adenine dinucleotide reduced + 7 H+ + 7 Nicotinamide adenine dinucleotide - reduced + Diphosphate | cytosol | - | - | -
HMR_0188: Long-Chain-Fatty-Acid Coenzyme A Ligase | ATP + Coenzyme A + Dodecanoate (n-C12:0) → AMP + Dodecanoyl-CoA (n-C12:0CoA) + Diphosphate | cytosol | - | - | -
DESAT16: Palmitoyl CoA desaturase  n C160CoA   n C161CoA | H+ + Nicotinamide adenine dinucleotide phosphate - reduced + O2 + Palmitoyl-CoA (n-C16:0CoA) → 2 H2O + Hexadecenoyl-CoA (n-C16:1CoA) + Nicotinamide adenine dinucleotide phosphate | cytosol | 1.14.19.1 | - | -
ACOAD23f: Acyl CoA dehydrogenase  cis hexadec 9 enoyl CoA | Flavin adenine dinucleotide oxidized + Hexadecenoyl-CoA (n-C16:1CoA) ⇌ Flavin adenine dinucleotide reduced + (E)-hexadec-2-enoyl-CoA | cytosol | - | - | -
ECOAH26: 3 hydroxyacyl CoA dehydratase  3 hydroxy  9Z  hexadecenyl CoA | S 3 hydroxy 9Z hexadecenyl CoA ⇌ H2O + (E)-hexadec-2-enoyl-CoA | cytosol | - | - | -
DESAT18: Stearoyl CoA desaturase  n C180CoA   n C181CoA | H+ + Nicotinamide adenine dinucleotide phosphate - reduced + O2 + Stearoyl-CoA (n-C18:0CoA) → 2 H2O + Nicotinamide adenine dinucleotide phosphate + Octadecenoyl-CoA (n-C18:1CoA) | cytosol | 1.14.19.1 | - | -
ACOAD26f: Acyl CoA dehydrogenase  acyl CoA dehydrogenase  oleicyl CoA   C181d9 | Flavin adenine dinucleotide oxidized + Octadecenoyl-CoA (n-C18:1CoA) ⇌ Flavin adenine dinucleotide reduced + Trans cis octadeca 2 9 dienoyl CoA | cytosol | - | - | -
ECOAH29: 3 hydroxyacyl CoA dehydratase  3 hydroxy  9Z  octadecenyl CoA | S 3 hydroxy 9Z octadecenyl CoA ⇌ H2O + Trans cis octadeca 2 9 dienoyl CoA | cytosol | - | - | -
ECOAH25: 3 hydroxyacyl CoA dehydratase  3 hydroxy  11Z  octadecenyl CoA | 3 hydroxy 11Z octadecenyl CoA ⇌ H2O + Trans cis octadeca 2 11 dienoyl CoA | cytosol | - | - | -
ACOAD22f: Acyl CoA dehydrogenase  vaccenyl CoA | Flavin adenine dinucleotide oxidized + Vaccenyl coenzyme A ⇌ Flavin adenine dinucleotide reduced + Trans cis octadeca 2 11 dienoyl CoA | cytosol | - | - | -
ECOAH27: 3 hydroxyacyl CoA dehydratase  3 hydroxy  7Z  tetradecenyl CoA | S 3 hydroxy 7Z tetradecenyl CoA ⇌ H2O + Trans cis tetradeca 2 7 dienoyl CoA | cytosol | - | - | -
ACOAD24f: Acyl CoA dehydrogenase  cis tetradec 7 enoyl CoA | Flavin adenine dinucleotide oxidized + Tetradecenoyl-CoA (n-C14:1CoA) ⇌ Flavin adenine dinucleotide reduced + Trans cis tetradeca 2 7 dienoyl CoA | cytosol | - | - | -
ECOAH28: 3 hydroxyacyl CoA dehydratase  3 hydroxy  5Z  dodedecenyl CoA | S 3 hydroxy 5Z dodedecenyl CoA ⇌ Trans cis dodedeca 2 5 dienoyl CoA + H2O | cytosol | - | - | -
ACOAD25f: Acyl CoA dehydrogenase  cis dodedec 5 enoyl CoA  C121d5 | Cis dodedec 5 enoyl CoA + Flavin adenine dinucleotide oxidized + H+ ⇌ Trans cis dodedeca 2 5 dienoyl CoA + Flavin adenine dinucleotide reduced | cytosol | - | - | -
ECOAH30: 3 hydroxyacyl CoA dehydratase  3 hydroxy  7Z  hexadecenyl CoA | S 3 hydroxy 7Z hexadecenyl CoA ⇌ H2O + Trans cis hexadeca 2 7 dienoyl CoA | cytosol | - | - | -
ACOAD27f: Acyl CoA dehydrogenase  cis hexadec 7 enoyl CoA | Flavin adenine dinucleotide oxidized + Cis hexadec 7 enoyl CoA ⇌ Flavin adenine dinucleotide reduced + Trans cis hexadeca 2 7 dienoyl CoA | cytosol | - | - | -
ECOAH31: 3 hydroxyacyl CoA dehydratase  3 hydroxy  5Z  tetradecenyl CoA | 3-hydroxy-(5Z)-dodecenoyl-CoA ⇌ H2O + Trans cis tetradeca 2 5 dienoyl CoA | cytosol | - | - | -
ACOAD28f: Acyl CoA dehydrogenase  cis tetradec 5 enoyl CoA | Flavin adenine dinucleotide oxidized + Cis tetradec 5 enoyl CoATetradecenoyl CoA n C141d5CoA ⇌ Flavin adenine dinucleotide reduced + Trans cis tetradeca 2 5 dienoyl CoA | cytosol | - | - | -
ECOAH32: 3 hydroxyacyl CoA dehydratase  3 hydroxy  6Z  octadecenyl CoA | S 3 hydroxy 6Z octadecenyl CoA ⇌ H2O + Trans cis octadeca 2 6 dienoyl CoA | cytosol | - | - | -
ACOAD29f: Acyl CoA dehydrogenase  petroselenyl CoA | Flavin adenine dinucleotide oxidized + Petroselenic coenzyme A + 2 H+ ⇌ Flavin adenine dinucleotide reduced + Trans cis octadeca 2 6 dienoyl CoA | cytosol | - | - | -
ECOAH33: 3 hydroxyacyl CoA dehydratase  3 hydroxy  4Z  hexadecenyl CoA | S 3 hydroxy 4Z hexadecenyl CoA ⇌ H2O + Trans cis hexadeca 2 4 dienoyl CoA | cytosol | - | - | -
ACOAD30f: Acyl CoA dehydrogenase  cis hexadec 4 enoyl CoA | Flavin adenine dinucleotide oxidized + Cis hexadec 4 enoyl CoA + H+ ⇌ Flavin adenine dinucleotide reduced + Trans cis hexadeca 2 4 dienoyl CoA | cytosol | - | - | -
ECOAH34: 3 hydroxyacyl CoA dehydratase  3 hydroxy  9Z 12Z  octadec dienyl CoA | S 3 hydroxy 9Z 12Z octadecedienyl CoA ⇌ H2O + Trans cis cis octadeca 2 9 12 trienoyl CoA | cytosol | - | - | -
ACOAD31f: Acyl CoA dehydrogenase  linoleic coenzyme A | Flavin adenine dinucleotide oxidized + Linoleic coenzyme A ⇌ Flavin adenine dinucleotide reduced + Trans cis cis octadeca 2 9 12 trienoyl CoA + 2 H+ | cytosol | - | - | -
ECOAH35: 3 hydroxyacyl CoA dehydratase  3 hydroxy  7Z 10Z  hexadec dienyl CoA | 3-hydroxy-(7Z,10Z)-hexadecadienoyl-CoA ⇌ H2O + Trans cis cis hexadeca 2 7 10 trienoyl CoA | cytosol | - | - | -
ACOAD32f: Acyl CoA dehydrogenase  cis cis hexadec 7 10 dienoyl CoA | Flavin adenine dinucleotide oxidized + Cis cis hexadec 7 10 dienoyl CoA ⇌ Flavin adenine dinucleotide reduced + Trans cis cis hexadeca 2 7 10 trienoyl CoA | cytosol | - | - | -
ECOAH36: 3 hydroxyacyl CoA dehydratase  3 hydroxy  5Z 8Z  tetradec dienyl CoA | S 3 hydroxy 5Z 8Z tetradecedienyl CoA ⇌ H2O + Trans cis cis tetradec 2 5 8 trienoyl CoA | cytosol | - | - | -
ACOAD33f: Acyl CoA dehydrogenase  cis cis tetradec 5 8 dienoyl CoA | Flavin adenine dinucleotide oxidized + Cis cis tetradec 5 8 dienoyl CoA ⇌ Flavin adenine dinucleotide reduced + Trans cis cis tetradec 2 5 8 trienoyl CoA | cytosol | - | - | -
ECOAH37: 3 hydroxyacyl CoA dehydratase  3 hydroxy  6Z  dodedecenyl CoA | S 3 hydroxy 6Z dodedecenyl CoA ⇌ Trans cis dodedec 2 6 dienoyl CoA + H2O | cytosol | - | - | -
ECOAH38: 3 hydroxyacyl CoA dehydratase  3 hydroxy  4Z  decenyl CoA | 3 Hydroxy 4Z decenoyl CoA ⇌ 2 trans 4 cis decadienoyl CoA + H2O | cytosol | - | - | -
24DECOAR: 2 4 dienoyl CoA reductase | 2 trans 4 cis decadienoyl CoA + H+ + Nicotinamide adenine dinucleotide phosphate - reduced → Trans-Dec-2-enoyl-CoA + Nicotinamide adenine dinucleotide phosphate | cytosol | - | - | -
ACOAD34f: Acyl CoA dehydrogenase  4 cis decenoyl CoA | 4 cis decenoyl CoA + Flavin adenine dinucleotide oxidized + 2 H+ ⇌ 2 trans 4 cis decadienoyl CoA + Flavin adenine dinucleotide reduced | cytosol | - | - | -
FACOAL141: Fatty acid  CoA ligase  tetradecenoate | ATP + Coenzyme A + Tetradecenoate (n-C14:1) → AMP + Diphosphate + Tetradecenoyl-CoA (n-C14:1CoA) | cytosol | 6.2.1.3 | - | -
FACOAL181d11tpp: Fatty acid CoA ligase  octadecenoate transport via vectoral Co A coupling | ATP [cytosol] + Coenzyme A [cytosol] + H+ [periplasm] + Vaccenic acid [periplasm] → AMP [cytosol] + H+ [cytosol] + Diphosphate [cytosol] + Vaccenyl coenzyme A [cytosol] | several | - | - | -
HMR_0260: Palmitoyl Coenzyme A Hydrolase | H2O + Vaccenyl coenzyme A → Coenzyme A + H+ + Vaccenic acid | cytosol | - | - | -
FACOAL181d6t2pp: Fatty acid CoA ligase  petroselenic acid transport via vectoral Co A coupling | ATP [cytosol] + Coenzyme A [cytosol] + H+ [periplasm] + Petroselaidic acid [periplasm] → AMP [cytosol] + H+ [cytosol] + Diphosphate [cytosol] + Petroselenic coenzyme A [cytosol] | several | - | - | -
FACOAL182t2pp: Fatty acid CoA ligase  linoleic acid transport via vectoral Co A coupling | ATP [cytosol] + Coenzyme A [cytosol] + H+ [periplasm] + Linoleic acid (all cis C18:2) n-6 [periplasm] → AMP [cytosol] + H+ [cytosol] + Linoleic coenzyme A [cytosol] + Diphosphate [cytosol] | several | - | - | -
FACOAE1829Z12Z: Linoleoyl-CoA hydrolase (18:2(9Z,12Z)) | H2O + Linoleic coenzyme A → Coenzyme A + H+ + Linoleic acid (all cis C18:2) n-6 | cytosol | 3.1.2.2 | - | -
FACOAL60i: Fatty acid  CoA ligase  hexanoate | ATP + Coenzyme A + Hexanoate (n-C6:0) → AMP + Hexanoyl-CoA (n-C6:0CoA) + Diphosphate | cytosol | - | - | -
FACOAL70t2pp: Fatty acid  CoA ligase  heptanoate transport via vectoral Co A coupling | ATP [cytosol] + Coenzyme A [cytosol] + H+ [periplasm] + Heptanoate [periplasm] → AMP [cytosol] + H+ [cytosol] + Heptanoyl-COA [cytosol] + Diphosphate [cytosol] | several | - | - | -
ACOAD10f: Acyl CoA dehydrogenase  heptanoyl CoA | Flavin adenine dinucleotide oxidized + Heptanoyl-COA + 2 H+ ⇌ Flavin adenine dinucleotide reduced + Hep 2 enoyl CoA | cytosol | - | - | -
ECOAH14: 3 hydroxyacyl CoA dehydratase  3 hydroxyheptanoyl CoA | H2O + Hep 2 enoyl CoA ⇌ 3 Hydroxyheptanoyl CoA | cytosol | - | - | -
HACD10i: 3 hydroxyacyl CoA dehydrogenase   3 oxoheptaryl CoA | 3 Hydroxyheptanoyl CoA + Nicotinamide adenine dinucleotide → 3 oxoheptanoyl CoA + H+ + Nicotinamide adenine dinucleotide - reduced | cytosol | - | - | -
KAT10: Acetyl CoA C acyltransferase  3 oxoheptaryl CoA | 3 oxoheptanoyl CoA + Coenzyme A → Acetyl-CoA + Pentanoyl-CoA | cytosol | - | - | -
FACOAE50: Fatty acid CoA thioesterase  pentanoate | H2O + Pentanoyl-CoA → Coenzyme A + H+ + Pentanoate | cytosol | - | - | -
FACOAL50i: Fatty acid  CoA ligase  pentanoate | ATP + Coenzyme A + Pentanoate → AMP + Diphosphate + Pentanoyl-CoA | cytosol | - | - | -
FACOAE70: Fatty acid CoA thioesterase  heptanoate | H2O + Heptanoyl-COA → Coenzyme A + H+ + Heptanoate | cytosol | - | - | -
FACOAL_70_c: Acyl-CoA synthetase (7:0) | ATP + Coenzyme A + Heptanoate → AMP + Heptanoyl-COA + Diphosphate | cytosol | - | - | -
FACOAL90t2pp: Fatty acid  CoA ligase  nonanoic acid transport via vectoral Co A coupling | ATP [cytosol] + Coenzyme A [cytosol] + H+ [periplasm] + Nonanoate [periplasm] → AMP [cytosol] + H+ [cytosol] + Nonanoyl CoA [cytosol] + Diphosphate [cytosol] | several | - | - | -
ACOAD11f: Acyl CoA dehydrogenase  nonanoyl CoA | Flavin adenine dinucleotide oxidized + Nonanoyl CoA ⇌ Flavin adenine dinucleotide reduced + Nona 2 enoyl CoA + 2 H+ | cytosol | - | - | -
ECOAH15: 3 hydroxyacyl CoA dehydratase  3 hydroxynonanoyl CoA | H2O + Nona 2 enoyl CoA ⇌ 3 Hydroxynonanoyl CoA | cytosol | - | - | -
HACD11i: 3 hydroxyacyl CoA dehydrogenase  3 oxononaryl CoA | 3 Hydroxynonanoyl CoA + Nicotinamide adenine dinucleotide → 3 Oxononanoyl CoA + H+ + Nicotinamide adenine dinucleotide - reduced | cytosol | - | - | -
KAT11: Acetyl CoA C acyltransferase  3 oxononaryl CoA | 3 Oxononanoyl CoA + Coenzyme A → Acetyl-CoA + Heptanoyl-COA | cytosol | - | - | -
FACOAE90: Fatty acid CoA thioesterase  nonanoate | H2O + Nonanoyl CoA → Coenzyme A + H+ + Nonanoate | cytosol | - | - | -
FACOAL90i: Fatty acid  CoA ligase  nonanoic acid | ATP + Coenzyme A + Nonanoate → AMP + Nonanoyl CoA + Diphosphate | cytosol | - | - | -
FACOALP100t2pp: Fatty acid  CoA ligase  Phenyl decanoate transport via vectoral Co A coupling | ATP [cytosol] + Coenzyme A [cytosol] + H+ [periplasm] + 10 Phenyldecanoic acid [periplasm] → AMP [cytosol] + H+ [cytosol] + Phenyl Decanoyl CoA Phe C100CoA [cytosol] + Diphosphate [cytosol] | several | - | - | -
ACOAD12f: Acyl CoA dehydrogenase  Phenyldecanoyl CoA | Flavin adenine dinucleotide oxidized + Phenyl Decanoyl CoA Phe C100CoA + 2 H+ ⇌ Flavin adenine dinucleotide reduced + Phenyl deca 2 enoyl CoA | cytosol | - | - | -
ECOAH16: 3 hydroxyacyl CoA dehydratase  3 hydroxyphenyldecanoyl CoA | H2O + Phenyl deca 2 enoyl CoA ⇌ 3 Hydroxyphenyldecanoyl CoA | cytosol | - | - | -
HACD12i: 3 hydroxyacyl CoA dehydrogenase  3 oxophenydecanoyl CoA | 3 Hydroxyphenyldecanoyl CoA + Nicotinamide adenine dinucleotide → 3 Oxophenyldecanoyl CoA + H+ + Nicotinamide adenine dinucleotide - reduced | cytosol | - | - | -
KAT12: Acetyl CoA C acyltransferase  3 oxophenyldecanoyl CoA | 3 Oxophenyldecanoyl CoA + Coenzyme A → Acetyl-CoA + Phenyl Octanoyl CoA Phe C80CoA | cytosol | - | - | -
ACOAD14f: Acyl CoA dehydrogenase  Phenyloctanoyl CoA | Flavin adenine dinucleotide oxidized + Phenyl Octanoyl CoA Phe C80CoA + 2 H+ ⇌ Flavin adenine dinucleotide reduced + Phenyl octa 2 enoyl CoA | cytosol | - | - | -
ECOAH18: 3 hydroxyacyl CoA dehydratase  3 hydroxyphenyloctanoyl CoA | H2O + Phenyl octa 2 enoyl CoA ⇌ 3 Hydroxyphenyloctanoyl CoA | cytosol | - | - | -
HACD14i: 3 hydroxyacyl CoA dehydrogenase  3 oxophenyoctanoyl CoA | 3 Hydroxyphenyloctanoyl CoA + Nicotinamide adenine dinucleotide → 3 Oxophenyloctanoyl CoA + H+ + Nicotinamide adenine dinucleotide - reduced | cytosol | - | - | -
KAT14: Acetyl CoA C acyltransferase  3 oxophenyloctanoyl CoA | 3 Oxophenyloctanoyl CoA + Coenzyme A → Acetyl-CoA + Phenyl Hexanoyl CoA Phe C160CoA | cytosol | - | - | -
ACOAD16f: Acyl CoA dehydrogenase  Phenylhexanoyl CoA | Flavin adenine dinucleotide oxidized + Phenyl Hexanoyl CoA Phe C160CoA + 2 H+ ⇌ Flavin adenine dinucleotide reduced + Phenyl hexa 2 enoyl CoA | cytosol | - | - | -
ECOAH20: 3 hydroxyacyl CoA dehydratase  3 hydroxyphenylhexanoyl CoA | H2O + Phenyl hexa 2 enoyl CoA ⇌ 3 Hydroxyphenylhexanoyl CoA | cytosol | - | - | -
HACD16i: 3 hydroxyacyl CoA dehydrogenase  3 oxophenyhexanoyl CoA | 3 Hydroxyphenylhexanoyl CoA + Nicotinamide adenine dinucleotide → 3 Oxophenylhexanoyl CoA + H+ + Nicotinamide adenine dinucleotide - reduced | cytosol | - | - | -
KAT16: Acetyl CoA C acyltransferase  3 oxophenylhexanoyl CoA | 3 Oxophenylhexanoyl CoA + Coenzyme A → Acetyl-CoA + 4 Phenyl butyryl CoA Phe C4CoA | cytosol | - | - | -
ACOAD18f: Acyl CoA dehydrogenase  Phenylbutyryl CoA | Flavin adenine dinucleotide oxidized + 4 Phenyl butyryl CoA Phe C4CoA + 2 H+ ⇌ Flavin adenine dinucleotide reduced + 4 Phenyl but 2 enoyl CoA | cytosol | - | - | -
ECOAH22: 3 hydroxyacyl CoA dehydratase  3 hydroxyphenylbutyryl CoA | H2O + 4 Phenyl but 2 enoyl CoA ⇌ 3 Hydroxyphenylbutanoyl CoA | cytosol | - | - | -
HACD18i: 3 hydroxyacyl CoA dehydrogenase  3 oxophenybutyryl CoA | 3 Hydroxyphenylbutanoyl CoA + Nicotinamide adenine dinucleotide → 3 Oxophenylbutanoyl CoA + H+ + Nicotinamide adenine dinucleotide - reduced | cytosol | - | - | -
KAT18: Acetyl CoA C acyltransferase  3 oxophenylbutyryl CoA | 3 Oxophenylbutanoyl CoA + Coenzyme A → Acetyl-CoA + Phenylacetyl-CoA | cytosol | - | - | -
FACOALP50t2pp: Fatty acid  CoA ligase  Phenyl pentanoate transport via vectoral Co A coupling | ATP [cytosol] + Coenzyme A [cytosol] + H+ [periplasm] + 5 phenylvaleric acid [periplasm] → AMP [cytosol] + H+ [cytosol] + Diphosphate [cytosol] + Phenyl Pentanoyl CoA Phe C50CoA [cytosol] | several | - | - | -
ACOAD17f: Acyl CoA dehydrogenase  Phenylpentanoyl CoA | Flavin adenine dinucleotide oxidized + Phenyl Pentanoyl CoA Phe C50CoA + 2 H+ ⇌ Flavin adenine dinucleotide reduced + Phenyl pent 2 enoyl CoA | cytosol | - | - | -
ECOAH21: 3 hydroxyacyl CoA dehydratase  3 hydroxyphenylpentanoyl CoA | H2O + Phenyl pent 2 enoyl CoA ⇌ 3 Hydroxyphenylpentanoyl CoA | cytosol | - | - | -
HACD17i: 3 hydroxyacyl CoA dehydrogenase  3 oxophenypentanoyl CoA | 3 Hydroxyphenylpentanoyl CoA + Nicotinamide adenine dinucleotide → 3 Oxophenylpentanoyl CoA + H+ + Nicotinamide adenine dinucleotide - reduced | cytosol | - | - | -
KAT17: Acetyl CoA C acyltransferase  3 oxophenylpentaoyl CoA | 3 Oxophenylpentanoyl CoA + Coenzyme A → Acetyl-CoA + 3 Phenyl propionyl CoA Phe C30 CoA | cytosol | - | - | -
ACOAD19f: Acyl CoA dehydrogenase  Phenylpropionyl CoA | Flavin adenine dinucleotide oxidized + 3 Phenyl propionyl CoA Phe C30 CoA + 2 H+ ⇌ Cinnamoyl CoA + Flavin adenine dinucleotide reduced | cytosol | - | - | -
CINNMCOAH: Cinnamoyl CoA Hydrolase | Cinnamoyl CoA + H2O → Trans-Cinnamate + Coenzyme A + H+ | cytosol | - | - | -
FACOALP60t2pp: Fatty acid  CoA ligase  Phenyl hexanoate transport via vectoral Co A coupling | ATP [cytosol] + Coenzyme A [cytosol] + H+ [periplasm] + 6 Phenylhexanoic acid [periplasm] → AMP [cytosol] + H+ [cytosol] + Phenyl Hexanoyl CoA Phe C160CoA [cytosol] + Diphosphate [cytosol] | several | - | - | -
FACOALP70t2pp: Fatty acid  CoA ligase  Phenyl heptanoate transport via vectoral Co A coupling | ATP [cytosol] + Coenzyme A [cytosol] + H+ [periplasm] + 7 Phenylheptanoic acid [periplasm] → AMP [cytosol] + H+ [cytosol] + Phenyl Heptanoyl CoA Phe C70CoA [cytosol] + Diphosphate [cytosol] | several | - | - | -
ACOAD15f: Acyl CoA dehydrogenase  Phenylheptanoyl CoA | Flavin adenine dinucleotide oxidized + Phenyl Heptanoyl CoA Phe C70CoA + 2 H+ ⇌ Flavin adenine dinucleotide reduced + Phenyl hepta 2 enoyl CoA | cytosol | - | - | -
ECOAH19: 3 hydroxyacyl CoA dehydratase  3 hydroxyphenylheptanoyl CoA | H2O + Phenyl hepta 2 enoyl CoA ⇌ 3 Hydroxyphenylheptanoyl CoA | cytosol | - | - | -
HACD15i: 3 hydroxyacyl CoA dehydrogenase  3 oxophenyheptanoyl CoA | 3 Hydroxyphenylheptanoyl CoA + Nicotinamide adenine dinucleotide → 3 Oxophenylheptanoyl CoA + H+ + Nicotinamide adenine dinucleotide - reduced | cytosol | - | - | -
KAT15: Acetyl CoA C acyltransferase  3 oxophenylheptanoyl CoA | 3 Oxophenylheptanoyl CoA + Coenzyme A → Acetyl-CoA + Phenyl Pentanoyl CoA Phe C50CoA | cytosol | - | - | -
FACOALP80t2pp: Fatty acid  CoA ligase  Phenyl octanoate transport via vectoral Co A coupling | ATP [cytosol] + Coenzyme A [cytosol] + H+ [periplasm] + 8 Phenyloctanoic acid [periplasm] → AMP [cytosol] + H+ [cytosol] + Phenyl Octanoyl CoA Phe C80CoA [cytosol] + Diphosphate [cytosol] | several | - | - | -
FACOALP90t2pp: Fatty acid  CoA ligase  Phenyl nonanoate transport via vectoral Co A coupling | ATP [cytosol] + Coenzyme A [cytosol] + H+ [periplasm] + 9 Phenylnonanoic acid [periplasm] → AMP [cytosol] + H+ [cytosol] + Phenyl nonanoyl CoA Phe C90CoA [cytosol] + Diphosphate [cytosol] | several | - | - | -
ACOAD13f: Acyl CoA dehydrogenase  Phenylnonanoyl CoA | Flavin adenine dinucleotide oxidized + Phenyl nonanoyl CoA Phe C90CoA + 2 H+ ⇌ Flavin adenine dinucleotide reduced + Phenyl nona 2 enoyl CoA | cytosol | - | - | -
ECOAH17: 3 hydroxyacyl CoA dehydratase  3 hydroxyphenylnonanoyl CoA | H2O + Phenyl nona 2 enoyl CoA ⇌ 3 Hydroxyphenylnonanoyl CoA | cytosol | - | - | -
HACD13i: 3 hydroxyacyl CoA dehydrogenase  3 oxophenynonanoyl CoA | 3 Hydroxyphenylnonanoyl CoA + Nicotinamide adenine dinucleotide → 3 Oxophenylnonanoyl CoA + H+ + Nicotinamide adenine dinucleotide - reduced | cytosol | - | - | -
KAT13: Acetyl CoA C acyltransferase  3 oxophenylnonanoyl CoA | 3 Oxophenylnonanoyl CoA + Coenzyme A → Acetyl-CoA + Phenyl Heptanoyl CoA Phe C70CoA | cytosol | - | - | -
FACOALT60t2pp: Fatty acid  CoA ligase  6 acetylthiohexanoate transport via vectoral Co A coupling | 6 acetylthiohexanoic acid [periplasm] + ATP [cytosol] + Coenzyme A [cytosol] + H+ [periplasm] → 6 Acetylthiohexanoyl CoA [cytosol] + AMP [cytosol] + H+ [cytosol] + Diphosphate [cytosol] | several | - | - | -
ACOAD20f: Acyl CoA dehydrogenase  6 acetylthiohexanoyl CoA | 6 Acetylthiohexanoyl CoA + Flavin adenine dinucleotide oxidized + 2 H+ ⇌ 6 acetylthiohex 2 enoyl CoA + Flavin adenine dinucleotide reduced | cytosol | - | - | -
ECOAH23: 3 hydroxyacyl CoA dehydratase  3 hydroxy 6 acetylthiohexanoyl CoA | 6 acetylthiohex 2 enoyl CoA + H2O ⇌ 3 Hydroxy 6 acetylthiohexanoyl CoA | cytosol | - | - | -
HACD19i: 3 hydroxyacyl CoA dehydrogenase  3 oxo 6acetylthiohexanoyl CoA | 3 Hydroxy 6 acetylthiohexanoyl CoA + Nicotinamide adenine dinucleotide → 3 Oxo 6 acetylthiohexanoyl CoA + H+ + Nicotinamide adenine dinucleotide - reduced | cytosol | - | - | -
KAT19: Acetyl CoA C acyltransferase  3 oxo 6 acetylthiohexanoyl CoA | 3 Oxo 6 acetylthiohexanoyl CoA + Coenzyme A → 4 Acetylthiobutanoyl CoA + Acetyl-CoA | cytosol | - | - | -
ACOAD21f: Acyl CoA dehydrogenase  4 acetylthiobutanoyl CoA | 4 Acetylthiobutanoyl CoA + Flavin adenine dinucleotide oxidized + 2 H+ ⇌ 4 acetylthiobut 2 enoyl CoA + Flavin adenine dinucleotide reduced | cytosol | - | - | -
ECOAH24: 3 hydroxyacyl CoA dehydratase  3 hydroxy 4 acetylthiobutanoyl CoA | 4 acetylthiobut 2 enoyl CoA + H2O ⇌ 3 Hydroxy 4 acetylthiobutanyl CoA | cytosol | - | - | -
FAD_1 | Coenzyme A + Flavin adenine dinucleotide oxidized + Nicotinamide adenine dinucleotide + Octacosanoyl-CoA + 2 H+ → Acetyl-CoA + Flavin adenine dinucleotide reduced + Hexsanoyl-CoA + Nicotinamide adenine dinucleotide - reduced | cytosol | - | - | -
FAD_2 | Coenzyme A + Flavin adenine dinucleotide oxidized + Hexsanoyl-CoA + Nicotinamide adenine dinucleotide + 2 H+ → Acetyl-CoA + Flavin adenine dinucleotide reduced + Nicotinamide adenine dinucleotide - reduced + Tetsanoyl-CoA | cytosol | - | - | -
FAD_3 | Coenzyme A + Flavin adenine dinucleotide oxidized + Nicotinamide adenine dinucleotide + Tetsanoyl-CoA + 2 H+ → Acetyl-CoA + Docosanoyl-CoA + Flavin adenine dinucleotide reduced + Nicotinamide adenine dinucleotide - reduced | cytosol | - | - | -
FAD_4 | Coenzyme A + Docosanoyl-CoA + Flavin adenine dinucleotide oxidized + Nicotinamide adenine dinucleotide + 2 H+ → Acetyl-CoA + 1-eicosanoyl-CoA + Flavin adenine dinucleotide reduced + Nicotinamide adenine dinucleotide - reduced | cytosol | - | - | -
FAD_5 | Coenzyme A + 1-eicosanoyl-CoA + Flavin adenine dinucleotide oxidized + Nicotinamide adenine dinucleotide + 2 H+ → Acetyl-CoA + Flavin adenine dinucleotide reduced + Nicotinamide adenine dinucleotide - reduced + Octadecanoyl-CoA | cytosol | - | - | -
FAD_6 | Coenzyme A + Flavin adenine dinucleotide oxidized + Nicotinamide adenine dinucleotide + Octadecanoyl-CoA + 2 H+ → Acetyl-CoA + Flavin adenine dinucleotide reduced + Hexadecanoyl-CoA + Nicotinamide adenine dinucleotide - reduced | cytosol | - | - | -
FAD_7 | Coenzyme A + Flavin adenine dinucleotide oxidized + Hexadecanoyl-CoA + Nicotinamide adenine dinucleotide + 2 H+ → Acetyl-CoA + Flavin adenine dinucleotide reduced + Nicotinamide adenine dinucleotide - reduced + Tetradecanoyl-CoA (n-C14:0CoA) | cytosol | - | - | -
FAD_11 | Coenzyme A + Flavin adenine dinucleotide oxidized + Nicotinamide adenine dinucleotide + Octanoyl-CoA (n-C8:0CoA) + 2 H+ → Acetyl-CoA + Flavin adenine dinucleotide reduced + Hexacosanoyl-CoA + Nicotinamide adenine dinucleotide - reduced | cytosol | - | - | -
FAD_12 | Coenzyme A + Flavin adenine dinucleotide oxidized + Hexacosanoyl-CoA + Nicotinamide adenine dinucleotide → Acetyl-CoA + Butanoyl-CoA + Flavin adenine dinucleotide reduced + Nicotinamide adenine dinucleotide - reduced + 2 H+ | cytosol | - | - | -
FAD_13 | Butanoyl-CoA + Coenzyme A + Flavin adenine dinucleotide oxidized + 3 H2O + Nicotinamide adenine dinucleotide → 2 Acetyl-CoA + Flavin adenine dinucleotide reduced + 3 H+ + Nicotinamide adenine dinucleotide - reduced | cytosol | - | - | -
HACD20i: 3 hydroxyacyl CoA dehydrogenase  3 oxo  11Z  octadecenyl CoA | 3 hydroxy 11Z octadecenyl CoA + Nicotinamide adenine dinucleotide → 3 oxo 11Z octadecenyl CoA + H+ + Nicotinamide adenine dinucleotide - reduced | cytosol | - | - | -
KAT20: Acetyl CoA C acyltransferase  cis hexadec 9 enoyl CoA | 3 oxo 11Z octadecenyl CoA + Coenzyme A → Acetyl-CoA + Hexadecenoyl-CoA (n-C16:1CoA) | cytosol | - | - | -
HACD21i: 3 hydroxyacyl CoA dehydrogenase  3 oxo  9Z  hexadecenyl CoA | S 3 hydroxy 9Z hexadecenyl CoA + Nicotinamide adenine dinucleotide → 3 oxo 9Z hexadecenyl CoA + H+ + Nicotinamide adenine dinucleotide - reduced | cytosol | - | - | -
KAT21: Acetyl CoA C acyltransferase  cis tetradec 7 enoyl CoA | 3 oxo 9Z hexadecenyl CoA + Coenzyme A → Acetyl-CoA + Tetradecenoyl-CoA (n-C14:1CoA) | cytosol | - | - | -
HACD22i: 3 hydroxyacyl CoA dehydrogenase  3 oxo  7Z  tetradecenyl CoA | S 3 hydroxy 7Z tetradecenyl CoA + Nicotinamide adenine dinucleotide → 3 oxo 7Z tetradecenyl CoA + H+ + Nicotinamide adenine dinucleotide - reduced | cytosol | - | - | -
KAT22: Acetyl CoA C acyltransferase  cis dodedec 5 enoyl CoA  C121d5 | 3 oxo 7Z tetradecenyl CoA + Coenzyme A → Acetyl-CoA + Cis dodedec 5 enoyl CoA | cytosol | - | - | -
HACD23i: 3 hydroxyacyl CoA dehydrogenase  3 oxo  5Z  dodedecenyl CoA | S 3 hydroxy 5Z dodedecenyl CoA + Nicotinamide adenine dinucleotide → 3 oxo 5Z dodedecenyl CoA + H+ + Nicotinamide adenine dinucleotide - reduced | cytosol | - | - | -
KAT23: Acetyl CoA C acyltransferase  cis dec 3 enoyl CoA  C101d3 | 3 oxo 5Z dodedecenyl CoA + Coenzyme A → Acetyl-CoA + 1-decanoyl-CoA | cytosol | - | - | -
23CTI1: Decenyl coa cis trans isomerization  cis dec 3 enoyl CoA | 1-decanoyl-CoA → Trans-Dec-2-enoyl-CoA + H+ | cytosol | - | - | -
HACD24i: 3 hydroxyacyl CoA dehydrogenase  3 oxo  9Z  octadecenyl CoA | S 3 hydroxy 9Z octadecenyl CoA + Nicotinamide adenine dinucleotide → 3 oxo 9Z octadecenyl CoA + H+ + Nicotinamide adenine dinucleotide - reduced | cytosol | - | - | -
KAT24: Acetyl CoA C acyltransferase  cis hexadec 7 enoyl CoA | 3 oxo 9Z octadecenyl CoA + Coenzyme A → Acetyl-CoA + Cis hexadec 7 enoyl CoA | cytosol | - | - | -
HACD25i: 3 hydroxyacyl CoA dehydrogenase  3 oxo  7Z  hexadecenyl CoA | S 3 hydroxy 7Z hexadecenyl CoA + Nicotinamide adenine dinucleotide → 3 oxo 7Z hexadecenyl CoA + H+ + Nicotinamide adenine dinucleotide - reduced | cytosol | - | - | -
KAT25: Acetyl CoA C acyltransferase  cis tetradec 5 enoyl CoA | 3 oxo 7Z hexadecenyl CoA + Coenzyme A → Acetyl-CoA + Cis tetradec 5 enoyl CoATetradecenoyl CoA n C141d5CoA | cytosol | - | - | -
HACD26i: 3 hydroxyacyl CoA dehydrogenase  3 oxo  5Z  tetradecenyl CoA | 3-hydroxy-(5Z)-dodecenoyl-CoA + Nicotinamide adenine dinucleotide → 3 oxo 5Z tetradecenyl CoA + H+ + Nicotinamide adenine dinucleotide - reduced | cytosol | - | - | -
KAT26: Acetyl CoA C acyltransferase  cis dodedec 3 enoyl CoA  C121d3 | 3 oxo 5Z tetradecenyl CoA + Coenzyme A → Acetyl-CoA + Cis dodedec 3 enoyl CoAdodedecenoyl CoA n C121d3CoA | cytosol | - | - | -
23CTI2: Dodecenyl coa cis trans isomerization  cis dodec 3 enoyl CoA | Cis dodedec 3 enoyl CoAdodedecenoyl CoA n C121d3CoA → Trans-Dodec-2-enoyl-CoA | cytosol | - | - | -
HACD27i: 3 hydroxyacyl CoA dehydrogenase  3 oxo  6Z  octadecenyl CoA | S 3 hydroxy 6Z octadecenyl CoA + Nicotinamide adenine dinucleotide → 3 oxo 6Z octadecenyl CoA + H+ + Nicotinamide adenine dinucleotide - reduced | cytosol | - | - | -
KAT27: Acetyl CoA C acyltransferase  cis hexadec 4 enoyl CoA | 3 oxo 6Z octadecenyl CoA + Coenzyme A → Acetyl-CoA + Cis hexadec 4 enoyl CoA | cytosol | - | - | -
HACD28i: 3 hydroxyacyl CoA dehydrogenase  3 oxo  4Z  hexadecenyl CoA | S 3 hydroxy 4Z hexadecenyl CoA + Nicotinamide adenine dinucleotide → 3 oxo 4Z hexadecenyl CoA + H+ + Nicotinamide adenine dinucleotide - reduced | cytosol | - | - | -
KAT28: Acetyl CoA C acyltransferase  cis tetradec 2 enoyl CoA | 3 oxo 4Z hexadecenyl CoA + Coenzyme A → Acetyl-CoA + Cis tetradec 2 enoyl CoATetradecenoyl CoA n C141 2Z CoA | cytosol | - | - | -
CTI1: Cis trans enoyl CoA isomerase  cis tetradec 2 enoyl CoA | Cis tetradec 2 enoyl CoATetradecenoyl CoA n C141 2Z CoA ⇌ Trans-Tetradec-2-enoyl-CoA | cytosol | - | - | -
HACD29i: 3 hydroxyacyl CoA dehydrogenase  3 oxo  9Z 12Z  octadec dienyl CoA | S 3 hydroxy 9Z 12Z octadecedienyl CoA + Nicotinamide adenine dinucleotide → 3 oxo 9Z 12Z octadec dienyl CoA + H+ + Nicotinamide adenine dinucleotide - reduced | cytosol | - | - | -
KAT29: Acetyl CoA C acyltransferase  cis cis hexadec 7 10 dienoyl CoA | 3 oxo 9Z 12Z octadec dienyl CoA + Coenzyme A → Acetyl-CoA + Cis cis hexadec 7 10 dienoyl CoA | cytosol | - | - | -
HACD30i: 3 hydroxyacyl CoA dehydrogenase  3 oxo  7Z 10Z  hexadec dienyl CoA | 3-hydroxy-(7Z,10Z)-hexadecadienoyl-CoA + Nicotinamide adenine dinucleotide → 3-oxo-(7Z,10Z)-hexadecadienoyl-CoA + H+ + Nicotinamide adenine dinucleotide - reduced | cytosol | - | - | -
KAT30: Acetyl CoA C acyltransferase  cis cis tetradec 5 8 dienoyl CoA | 3-oxo-(7Z,10Z)-hexadecadienoyl-CoA + Coenzyme A → Acetyl-CoA + Cis cis tetradec 5 8 dienoyl CoA | cytosol | - | - | -
HACD31i: 3 hydroxyacyl CoA dehydrogenase  3 oxo  5Z 8Z  tetradec dienyl CoA | S 3 hydroxy 5Z 8Z tetradecedienyl CoA + Nicotinamide adenine dinucleotide → 3 oxo 5Z 8Z tetradec dienyl CoA + H+ + Nicotinamide adenine dinucleotide - reduced | cytosol | - | - | -
KAT31: Acetyl CoA C acyltransferase  cis cis dodedec 3 6 dienoyl CoA | 3 oxo 5Z 8Z tetradec dienyl CoA + Coenzyme A → Acetyl-CoA + Cis cis dodedec 3 6 dienoyl CoA | cytosol | - | - | -
23CTI3: Cis trans isomerization  cis trans isomerization  3Z 6Z dodec dienoyl CoA | Cis cis dodedec 3 6 dienoyl CoA → Trans cis dodedec 2 6 dienoyl CoA | cytosol | - | - | -
HACD32i: 3 hydroxyacyl CoA dehydrogenase  3 oxo  6Z  dodedecenyl CoA | S 3 hydroxy 6Z dodedecenyl CoA + Nicotinamide adenine dinucleotide → 3 oxo 6Z dodedecenyl CoA + H+ + Nicotinamide adenine dinucleotide - reduced | cytosol | - | - | -
KAT32: Acetyl CoA C acyltransferase  4 cis decenoyl CoA | 3 oxo 6Z dodedecenyl CoA + Coenzyme A → Acetyl-CoA + 4 cis decenoyl CoA | cytosol | - | - | -
HACD33i: 3 hydroxyacyl CoA dehydrogenase  3 oxo  4Z  decenyl CoA | 3 Hydroxy 4Z decenoyl CoA + Nicotinamide adenine dinucleotide → 3 oxo 4Z decenoyl CoA + H+ + Nicotinamide adenine dinucleotide - reduced | cytosol | - | - | -
MCD: Malonyl-CoA Decarboxylase cytoplasmic | H+ + Malonyl CoA → Acetyl-CoA + CO2 | cytosol | 4.1.1.9 | - | -
PLCD | H2O + Phosphatidyl 1D myo inositol → 1,2-Diacyl-sn-glycerol (dihexadecanoyl, n-C16:0) + H+ + 1D-myo-Inositol 1-phosphate | cytosol | - | - | -
PLIPA1E160 | H2O + Phosphatidylethanolamine (dihexadecanoyl, n-C16:0) → 2-Acyl-sn-glycero-3-phosphoethanolamine (n-C16:0) + H+ + Hexadecanoate (n-C16:0) | cytosol | 3.1.1.32 | - | -
PLIPA1E180 | H2O + Phosphatidylethanolamine (dioctadecanoyl, n-C18:0) → 2-Acyl-sn-glycero-3-phosphoethanolamine (n-C18:0) + H+ + Octadecanoate (n-C18:0) | cytosol | 3.1.1.32 | - | -
TAGLIPA160ex: Triacylglycerol lipase  extracellular hexadecanoate | H2O + Triacylglycerol hexadecanoate → 1,2-Diacyl-sn-glycerol (dihexadecanoyl, n-C16:0) + H+ + Hexadecanoate (n-C16:0) | extracellular space | - | - | -
DAGLIPA160ex: Diacyl sn glycerol lipase  extracellular hexadecanoate | 1,2-Diacyl-sn-glycerol (dihexadecanoyl, n-C16:0) + H2O → 1 Acyl sn glycerol hexadecanoate + H+ + Hexadecanoate (n-C16:0) | extracellular space | - | - | -
MAGLIPA160ex: Acylglycerol lipase  extracellular hexadecanoate | 1 Acyl sn glycerol hexadecanoate + H2O → Glycerol + H+ + Hexadecanoate (n-C16:0) | extracellular space | - | - | -
TAGLIPA180ex: Triacylglycerol lipase  extracellular octadecanoate | H2O + Triacylglycerol octadecanoate → 1,2-Diacyl-sn-glycerol (dioctadecanoyl, n-C18:0) + H+ + Octadecanoate (n-C18:0) | extracellular space | - | - | -
DAGLIPA180ex: Diacyl sn glycerol lipase  extracellular octadecanoate | 1,2-Diacyl-sn-glycerol (dioctadecanoyl, n-C18:0) + H2O → 1 Acyl sn glycerol octadecanoate + H+ + Octadecanoate (n-C18:0) | extracellular space | - | - | -
MAGLIPA180ex: Acylglycerol lipase  extracellular octadecanoate | 1 Acyl sn glycerol octadecanoate + H2O → Glycerol + H+ + Octadecanoate (n-C18:0) | extracellular space | - | - | -
TAGLIPA181d9ex: Triacylglycerol lipase  extracellular nC181d9 | H2O + Triacylglycerol nC181d9 → 1 2 Diacyl sn glycerol nC181d9 + H+ + Octadecenoate (n-C18:1) | extracellular space | - | - | -
DAGLIPA181d9ex: Diacyl sn glycerol lipase  extracellular nC181d9 | 1 2 Diacyl sn glycerol nC181d9 + H2O → 1 Acyl sn glycerol nC181d9 + H+ + Octadecenoate (n-C18:1) | extracellular space | - | - | -
MAGLIPA181d9ex: Acylglycerol lipase  extracellular nC181d9 | 1 Acyl sn glycerol nC181d9 + H2O → Glycerol + H+ + Octadecenoate (n-C18:1) | extracellular space | - | - | -
TAGLIPA182d9d12: Triacylglycerol lipase  extracellular nC181d9d12 | H2O + Triacylglycerol nC182d9d12 → 1 2 Diacyl sn glycerol nC182d9d12 + H+ + Linoleic acid (all cis C18:2) n-6 | extracellular space | - | - | -
DAGLIPA182d9d12ex: Diacyl sn glycerol lipase  extracellular nC181d9d12 | 1 2 Diacyl sn glycerol nC182d9d12 + H2O → 1 Acyl sn glycerol nC182d9d12 + H+ + Linoleic acid (all cis C18:2) n-6 | extracellular space | - | - | -
MAGLIPA182d9d12ex: Acylglycerol lipase  extracellular nC181d9d12 | 1 Acyl sn glycerol nC182d9d12 + H2O → Glycerol + H+ + Linoleic acid (all cis C18:2) n-6 | extracellular space | - | - | -